Cardiolipin Biosynthesis CL(18:0/18:1(9Z)/18:0/22:5(4Z,7Z,10Z,13Z,16Z)) (SMP0078357, PW079373)

Organism: Bos taurus
Category: Metabolic

Description:
Cardiolipin (CL) is an important component of the inner mitochondrial membrane where it constitutes about 20% of the total lipid composition. It is essential for the optimal function of numerous enzymes that are involved in mitochondrial energy metabolism. (Wikipedia) Cardiolipin biosynthesis occurs mainly in the mitochondria, but there also exists an alternative synthesis route for CDP-diacylglycerol that takes place in the endoplasmic reticulum. This second route may supplement this pathway. All membrane-localized enzymes are coloured dark green in the image. First, dihydroxyacetone phosphate (or glycerone phosphate) from glycolysis is used by the cytosolic enzyme glycerol-3-phosphate dehydrogenase [NAD(+)] to synthesize sn-glycerol 3-phosphate. Second, the mitochondrial outer membrane enzyme glycerol-3-phosphate acyltransferase esterifies an acyl-group to the sn-1 position of sn-glycerol 3-phosphate to form 1-acyl-sn-glycerol 3-phosphate (lysophosphatidic acid or LPA). Third, the enzyme 1-acyl-sn-glycerol-3-phosphate acyltransferase converts LPA into phosphatidic acid (PA or 1,2-diacyl-sn-glycerol 3-phosphate) by esterifying an acyl-group to the sn-2 position of the glycerol backbone. PA is then transferred to the inner mitochondrial membrane to continue cardiolipin synthesis. Fourth, magnesium-dependent phosphatidate cytidylyltransferase catalyzes the conversion of PA into CDP-diacylglycerol. Fifth, CDP-diacylglycerol--glycerol-3-phosphate 3-phosphatidyltransferase synthesizes phosphatidylglycerophosphate (PGP). Sixth, phosphatidylglycerophosphatase and protein-tyrosine phosphatase dephosphorylates PGP to form phosphatidylglycerol (PG). Last, cardiolipin synthase catalyzes the synthesis of cardiolipin by transferring a phosphatidyl group from a second CDP-diacylglycerol to PG. It requires a divalent metal cation cofactor.

Reactions and transport:
1. NADH + Dihydroxyacetone phosphate + Hydrogen Ion => NAD + Glycerol 3-phosphate; catalysed by Glycerol-3-phosphate dehydrogenase [NAD(+)], cytoplasmic (GPD1)
2. Stearoyl-CoA + Glycerol 3-phosphate => Coenzyme A + LPA(18:0/0:0); catalysed by Dihydroxyacetone phosphate acyltransferase (GNPAT)
3. LPA(18:0/0:0) + Oleoyl-CoA => Coenzyme A + PA(18:0/18:1(9Z)); catalysed by 1-acyl-sn-glycerol-3-phosphate acyltransferase delta (AGPAT4)
4. Transport: PA(18:0/18:1(9Z)) [Mitochondrial Outer Membrane] => PA(18:0/18:1(9Z)) [Mitochondrial Inner Membrane]
5. Cytidine triphosphate + PA(18:0/18:1(9Z)) => CDP-DG(18:0/18:1(9Z)) + Pyrophosphate; catalysed by Phosphatidate cytidylyltransferase 2 (CDS2); EC 2.7.7.41
6. CDP-DG(18:0/18:1(9Z)) + Glycerol 3-phosphate => Cytidine monophosphate + PGP(18:0/18:1(9Z)); catalysed by CDP-diacylglycerol--glycerol-3-phosphate 3-phosphatidyltransferase, mitochondrial (PGS1); EC 2.7.8.5
7. Water + PGP(18:0/18:1(9Z)) => PG(18:0/18:1(9Z)) + Phosphate; catalysed by Protein tyrosine phosphatase, mitochondrial 1 (PTPMT1)
8. PG(18:0/18:1(9Z)) + CDP-DG(18:0/22:5(4Z,7Z,10Z,13Z,16Z)) => Cytidine monophosphate + CL(18:0/18:1(9Z)/18:0/22:5(4Z,7Z,10Z,13Z,16Z)); catalysed by CRLS1 protein (CRLS1)

Linked pathways:
Glycolysis via Dihydroxyacetone phosphate

Proteins:
Glycerol-3-phosphate dehydrogenase [NAD(+)], cytoplasmic (GPD1, Q5EA88); Phosphatidate cytidylyltransferase 2 (CDS2, A0JNC1); Dihydroxyacetone phosphate acyltransferase (GNPAT, A4IF87); CDP-diacylglycerol--glycerol-3-phosphate 3-phosphatidyltransferase, mitochondrial (PGS1, Q2KJ28); CRLS1 protein (CRLS1, A5PJS7); Protein tyrosine phosphatase, mitochondrial 1 (PTPMT1, Q2NKZ7); 1-acyl-sn-glycerol-3-phosphate acyltransferase delta (AGPAT4, Q5E9R2)

Metabolites:
CDP-DG(18:0/18:1(9Z)); CDP-DG(18:0/22:5(4Z,7Z,10Z,13Z,16Z)); CL(18:0/18:1(9Z)/18:0/22:5(4Z,7Z,10Z,13Z,16Z)); Coenzyme A; Cytidine monophosphate; Cytidine triphosphate; Dihydroxyacetone phosphate; Glycerol 3-phosphate; Hydrogen Ion; LPA(18:0/0:0); NAD; NADH; Oleoyl-CoA; PA(18:0/18:1(9Z)); PG(18:0/18:1(9Z)); PGP(18:0/18:1(9Z)); Phosphate; Pyrophosphate; Stearoyl-CoA; Water